One subsystem of AGORA2 Escherichia coli BL21DE3, a genome-scale metabolic model of Escherichia coli BL21DE3, version 2.01: 5 reactions and 6 genes.

reaction | equation | compartment | EC | gene rule | PMID
6-phospho-3-hexuloisomerase | D-arabino-6-Phospho-hex-3-ulose <=> D-Fructose 6-phosphate | cytosol | 5.3.1.27 | B21_RS17860 or WP_001149592.1 | -
alpha,beta-Dihydroxyethyl-TPP:formaldehyde glycolaldehydetransferase | alpha,beta-Dihydroxyethyl-ThDP + formaldehyde <=> glycerone + H+ + Thiamine diphosphate | cytosol | - | WP_000006818.1 | -
D-Xylulose-5-phosphate:formaldehyde glycolaldehydetransferase | formaldehyde + D-xylulose 5-phosphate(2-) <=> glycerone + Glyceraldehyde 3-phosphate | cytosol | - | WP_000006818.1 | -
formaldehyde dehydrogenase | hydroxymethylglutathione + NAD+ <=> S-formylglutathionate(1-) + H+ + NADH | cytosol | 1.1.1, 1.1.1.284 | WP_000842100.1 or B21_RS01635 | -
S-(hydroxymethyl)glutathione:NADP+ oxidoreductase | S-(hydroxymethyl)glutathione(1-) + NADP+ <=> S-formylglutathionate(1-) + H+ + NADPH | cytosol | 1.1.1.284 | WP_000646137.1 or (B21_RS01635 or WP_000842100.1) | -

Subsystem: Methane metabolism